158787.0 (lanl/friendlyNets): Fatty acid biosynthesis
Organism: Bifidobacterium scardovii
24 reactions and 7 genes.
The model file names no subsystems; reactions are grouped by the subsystem or pathway that their identifiers have in BiGG, VMH, KEGG or MetaCyc, so a group may be only a fragment of its pathway.

1. Butyryl-[acyl-carrier protein]:malonyl-CoA C-acyltransferase(decarboxylating, oxoacyl- and enoyl-reducing and thioester-hydrolysing), EC 1.3.1.10
   NADPH + But-2-enoyl-[acyl-carrier protein] + 2 H+ => NADP + Butyryl-ACP  (cytosol)
   Genes: KFI90308.1

2. butyryl-[acyl-carrier protein]:malonyl-[acyl-carrier-protein] C-acyltransferase (decarboxylating), EC 2.3.1.179, 2.3.1.180, 2.3.1.41
   Malonyl-acyl-carrierprotein- + Butyryl-ACP => 3-Oxohexanoyl-[acp] + CO2 + ACP  (cytosol)
   Genes: KFI90308.1

3. (3R)-3-Hydroxyhexanoyl-[acyl-carrier-protein]:NADP+ oxidoreductase, EC 1.1.1.100, 2.3.1.85, 2.3.1.86
   D-3-Hydroxyhexanoyl-[acp] + NADP <=> NADPH + 3-Oxohexanoyl-[acp]  (cytosol)
   Genes: KFI90308.1 or KFI92572.1

4. acetyl-CoA:[acyl-carrier-protein] S-acetyltransferase, EC 2.3.1.179, 2.3.1.180, 2.3.1.38
   Acetyl-CoA + ACP <=> CoA + Acetyl-ACP  (cytosol)
   Genes: KFI90308.1

5. Acyl-[acyl-carrier-protein]:malonyl-[acyl-carrier-protein] C-acyltransferase (decarboxylating), EC 2.3.1.179, 2.3.1.180, 2.3.1.41
   Acetyl-ACP + Malonyl-acyl-carrierprotein- => Acetoacetyl-ACP + CO2 + ACP  (cytosol)
   Genes: KFI90308.1

6. (3R)-3-Hydroxybutanoyl-[acyl-carrier protein]:NADP+ oxidoreductase, EC 1.1.1.100, 2.3.1.85, 2.3.1.86
   (R)-3-Hydroxybutanoyl-[acyl-carrier protein] + NADP <=> NADPH + Acetoacetyl-ACP  (cytosol)
   Genes: KFI90308.1 or KFI92572.1

7. Tetradecanoyl-[acyl-carrier protein]:malonyl-CoA C-acyltransferase(decarboxylating, oxoacyl- and enoyl-reducing and thioester-hydrolysing), EC 1.3.1.10, 2.3.1.85
   (2E)-Tetradecenoyl-[acp] + NADPH + 2 H+ => NADP + Myristoyl-ACP  (cytosol)
   Genes: KFI90308.1

8. Tetradecanoyl-[acyl-carrier protein]:malonyl-[acyl-carrier-protein] C-acyltransferase (decarboxylating), EC 2.3.1.179, 2.3.1.180, 2.3.1.41
   Myristoyl-ACP + Malonyl-acyl-carrierprotein- => CO2 + 3-oxohexadecanoyl-acp + ACP  (cytosol)
   Genes: KFI90308.1

9. (3R)-3-Hydroxypalmitoyl-[acyl-carrier-protein]:NADP+ oxidoreductase, EC 1.1.1.100, 2.3.1.85, 2.3.1.86
   R-3-hydroxypalmitoyl-acyl-carrierprotein- + NADP <=> 3-oxohexadecanoyl-acp + NADPH  (cytosol)
   Genes: KFI90308.1 or KFI92572.1

10. (3R)-3-Hydroxydodecanoyl-[acyl-carrier-protein]:NADP+ oxidoreductase, EC 1.1.1.100, 2.3.1.85, 2.3.1.86
   D-3-Hydroxydodecanoyl-[acp] + NADP <=> NADPH + 3-oxododecanoyl-acp  (cytosol)
   Genes: KFI90308.1 or KFI92572.1

11. Decanoyl-[acyl-carrier protein]:malonyl-CoA C-acyltransferase(decarboxylating, oxoacyl- and enoyl-reducing and thioester-hydrolysing), EC 1.3.1.10, 2.3.1.85
   (2E)-Decenoyl-[acp] + NADPH + 2 H+ => NADP + Decanoyl-ACP  (cytosol)
   Genes: KFI90308.1

12. Decanoyl-[acyl-carrier protein]:malonyl-[acyl-carrier-protein] C-acyltransferase (decarboxylating), EC 2.3.1.179, 2.3.1.180, 2.3.1.41
   Decanoyl-ACP + Malonyl-acyl-carrierprotein- => 3-oxododecanoyl-acp + CO2 + ACP  (cytosol)
   Genes: KFI90308.1

13. (3R)-3-Hydroxydecanoyl-[acyl-carrier-protein]:NADP+ oxidoreductase, EC 1.1.1.100, 2.3.1.85, 2.3.1.86
   (R)-3-Hydroxydecanoyl-[acyl-carrier protein] + NADP <=> 3-oxodecanoyl-acp + NADPH + H+  (cytosol)
   Genes: KFI90308.1 or KFI92572.1

14. Hexanoyl-[acyl-carrier protein]:oxoacyl- and enoyl-reducing and thioester-hydrolysing), EC 1.3.1.10, 1.3.1.39, 2.3.1.85
   (2E)-Hexenoyl-[acp] + NADPH + H+ => NADP + Hexanoyl-ACP  (cytosol)
   Genes: KFI90308.1

15. hexanoyl-[acyl-carrier protein]:malonyl-[acyl-carrier-protein] C-acyltransferase (decarboxylating), EC 2.3.1.179, 2.3.1.180, 2.3.1.41
   Hexanoyl-ACP + H+ + Malonyl-acyl-carrierprotein- => 3-oxooctanoyl-acp + CO2 + ACP  (cytosol)
   Genes: KFI90308.1

16. (3R)-3-Hydroxyoctanoyl-[acyl-carrier-protein]:NADP+ oxidoreductase, EC 1.1.1.100, 2.3.1.85, 2.3.1.86
   (R)-3-Hydroxyoctanoyl-[acyl-carrier protein] + NADP <=> NADPH + H+ + 3-oxooctanoyl-acp  (cytosol)
   Genes: KFI90308.1 or KFI92572.1

17. Palmitate:CoA ligase (AMP-forming), EC 6.2.1.3
   ATP + CoA + Palmitate => Palmitoyl-CoA + PPi + AMP + H+  (cytosol)
   Genes: KFI89950.1 or KFI95232.1 or KFI95169.1 or KFI94392.1

18. (3R)-3-Hydroxytetradecanoyl-[acyl-carrier-protein]:NADP+ oxidoreductase, EC 1.1.1.100, 2.3.1.85, 2.3.1.86
   HMA + NADP <=> NADPH + 3-oxotetradecanoyl-acp  (cytosol)
   Genes: KFI90308.1 or KFI92572.1

19. Hexadecanoyl-[acyl-carrier protein:malonyl-CoA C-acyltransferase(decarboxylating, oxoacyl- and enoyl-reducing and thioester-hydrolysing), EC 1.3.1.10, 2.3.1.85
   (2E)-Hexadecenoyl-[acp] + NADPH + H+ => NADP + hexadecanoyl-acp  (cytosol)
   Genes: KFI90308.1

20. Acetyl-CoA:carbon-dioxide ligase (ADP-forming), EC 6.4.1.2
   ATP + Acetyl-CoA + H2CO3 => ADP + Phosphate + H+ + Malonyl-CoA  (cytosol)
   Genes: KFI90309.1 or KFI90309.1

21. Dodecanoyl-[acyl-carrier protein]: malonyl-CoA C-acyltransferase(decarboxylating, oxoacyl- and enoyl-reducing and thioester-hydrolysing), EC 1.3.1.10, 1.3.1.39, 2.3.1.85
   (2E)-Dodecenoyl-[acp] + NADPH + 2 H+ => NADP + Dodecanoyl-ACP  (cytosol)
   Genes: KFI90308.1

22. dodecanoyl-[acyl-carrier-protein]:malonyl-[acyl-carrier-protein] C-acyltransferase (decarboxylating), EC 2.3.1.179, 2.3.1.180, 2.3.1.41
   Dodecanoyl-ACP + Malonyl-acyl-carrierprotein- => 3-oxotetradecanoyl-acp + CO2 + ACP  (cytosol)
   Genes: KFI90308.1

23. Octanoyl-[acyl-carrier protein]:malonyl-CoA C-acyltransferase(decarboxylating, oxoacyl- and enoyl-reducing and thioester-hydrolysing), EC 1.3.1.10, 1.3.1.39, 2.3.1.85
   (2E)-Octenoyl-[acp] + NADPH + H+ => Octanoyl-ACP + NADP  (cytosol)
   Genes: KFI90308.1

24. Octanoyl-[acyl-carrier protein]:malonyl-[acyl-carrier-protein] C-acyltransferase (decarboxylating), EC 2.3.1.179, 2.3.1.180, 2.3.1.41
   Octanoyl-ACP + Malonyl-acyl-carrierprotein- => CO2 + 3-oxodecanoyl-acp + ACP  (cytosol)
   Genes: KFI90308.1